Model_PtHT_1 (jdtibochab/sensitivityAnalysis): Amino acid metabolism: Alanine, Aspartate and Glutamate metabolism
Organism: Phaeodactylum tricornutum CCAP 1055/1
27 reactions and 24 genes.

1. 1 pyrroline 5 carboxylate dehydrogenase  mitochondrial, EC 1.2.1.88, 1.5.1.12
   2 H2O + NAD+ + 1-Pyrroline-5-carboxylate -> H+ + NADH + L-Glutamate  (mitochondrion)
   Genes: PHATRDRAFT_31906

2. Aspartate transaminase, EC 2.6.1.1
   2-Oxoglutarate + L-Aspartate <-> L-Glutamate + Oxaloacetate  (mitochondrion)
   Genes: AAT_2 [PHATRDRAFT_23871] or PHATRDRAFT_draft870

3. Glutamate---ammonia ligase, mitochondria, EC 6.3.1.2
   ATP + L-Glutamate + Ammonium -> H+ + Phosphate + ADP + L-Glutamine  (mitochondrion)
   Genes: GLNA [PHATRDRAFT_22357]

4. Glutamate synthetase (NADH), mitochondria
   H+ + NADH + 2-Oxoglutarate + L-Glutamine -> NAD+ + 2 L-Glutamate  (mitochondrion)
   Genes: GltX [PHATRDRAFT_51214] and GltD [PHATRDRAFT_20342]

5. Glutamate dehydrogenase, mitochondria, EC 1.4.1.2, 1.4.1.3, 1.4.1.4
   H2O + NAD+ + L-Glutamate <-> H+ + NADH + Ammonium + 2-Oxoglutarate  (mitochondrion)
   Genes: PHATRDRAFT_45239

6. 4-aminobutyrate transaminase, reversible (mitochondrial), EC 2.6.1.19
   2-Oxoglutarate + 4-Aminobutanoate -> L-Glutamate + Succinic semialdehyde  (mitochondrion)
   Genes: PHATRDRAFT_41686

7. Glutamate decarboxylase, EC 4.1.1.15
   H+ + L-Glutamate -> CO2 + 4-Aminobutanoate  (mitochondrion)

8. 4-aminobutyrate--pyruvate transaminase
   Pyruvate + 4-Aminobutanoate -> L-Alanine + Succinic semialdehyde  (mitochondrion)
   Genes: PHATRDRAFT_8945

9. Alanine---glyoxylate aminotransferase, EC 2.6.1.44
   L-Alanine + Glyoxylate -> Pyruvate + Glycine  (mitochondrion)
   Genes: PHATRDRAFT_49601

10. Glutamine-oxo-acid transaminase
   L-Glutamine + Pyruvate <-> L-Alanine + 2-Oxoglutaramate  (mitochondrion)
   Genes: PHATRDRAFT_draft870 or AAT_2 [PHATRDRAFT_23871]

11. 2-Oxoglutaramate amidohydrolase
   H2O + 2-Oxoglutaramate -> Ammonium + 2-Oxoglutarate  (mitochondrion)
   Genes: PHATRDRAFT_15536

12. L alanine transaminase  mitochondrial, EC 2.6.1.2
   2-Oxoglutarate + L-Alanine <-> L-Glutamate + Pyruvate  (mitochondrion)
   Genes: Phatr3_EG02361

13. Succinate-semialdehyde:NAD+ oxidoreductase, mitochondria, EC 1.2.1.16, 1.2.1.24
   H2O + NAD+ + Succinic semialdehyde -> 2 H+ + NADH + Succinate  (mitochondrion)
   Genes: PHATRDRAFT_28191

14. Succinate-semialdehyde:NADP+ oxidoreductase Glutamate metabolism / Tyrosine metabolism / Butanoate metabolism EC:1.2.1.16, EC 1.2.1.79
   H2O + NADP+ + Succinic semialdehyde -> 2 H+ + NADPH + Succinate  (mitochondrion)
   Genes: PHATRDRAFT_28191

15. 4-aminobutyrate--glyoxylate transaminase
   4-Aminobutanoate + Glyoxylate -> Glycine + Succinic semialdehyde  (mitochondrion)
   Genes: PHATRDRAFT_8945

16. 2-Oxosuccinamate amidohydrolase
   H2O + 2-Oxosuccinamate -> Ammonium + Oxaloacetate  (chloroplast)
   Genes: PHATRDRAFT_15536

17. Aspartate aminotransferase, chloroplast, EC 2.6.1.1
   2-Oxoglutarate + L-Aspartate <-> L-Glutamate + Oxaloacetate  (chloroplast)
   Genes: PHATRDRAFT_10257 or PHATRDRAFT_10073 or PHATRDRAFT_draft870

18. Glutamate---ammonia ligase, chloroplast, EC 6.3.1.2
   ATP + L-Glutamate + Ammonium -> H+ + Phosphate + ADP + L-Glutamine  (chloroplast)
   Genes: PHATRDRAFT_51092

19. Glutamate synthase (ferredoxin), chloroplast
   2 H+ + 2 Reduced ferredoxin + 2-Oxoglutarate + L-Glutamine -> 2 Oxidized ferredoxin + 2 L-Glutamate  (chloroplast)
   Genes: PHATRDRAFT_24739

20. Glutamine-oxo-acid transaminase
   L-Glutamine + Pyruvate <-> L-Alanine + 2-Oxoglutaramate  (chloroplast)
   Genes: PHATRDRAFT_10073 or PHATRDRAFT_10257 or PHATRDRAFT_draft870

21. 2-Oxoglutaramate amidohydrolase
   H2O + 2-Oxoglutaramate -> Ammonium + 2-Oxoglutarate  (chloroplast)
   Genes: PHATRDRAFT_15536

22. 2-Oxosuccinamate amidohydrolase
   H2O + 2-Oxosuccinamate -> Ammonium + Oxaloacetate  (mitochondrion)
   Genes: PHATRDRAFT_15536

23. Aspartate transaminase, EC 2.6.1.1
   2-Oxoglutarate + L-Aspartate <-> L-Glutamate + Oxaloacetate  (cytosol)
   Genes: PHATRDRAFT_43315 or PHATRDRAFT_10418

24. L-alanine transaminase, EC 2.6.1.2
   2-Oxoglutarate + L-Alanine <-> L-Glutamate + Pyruvate  (cytosol)
   Genes: PHATRDRAFT_34010

25. Glutamate dehydrogenase (NADP), EC 1.4.1.13, 1.4.1.3, 1.4.1.4
   H2O + NADP+ + L-Glutamate <-> H+ + NADPH + Ammonium + 2-Oxoglutarate  (cytosol)
   Genes: PHATRDRAFT_13951

26. Asparagine synthetase, EC 6.3.1.1, 6.3.5.4
   ATP + Ammonium + L-Aspartate -> H+ + Diphosphate + AMP + L-Asparagine  (cytosol)
   Genes: PHATRDRAFT_18911 or PHATRDRAFT_44902

27. L-asparaginase, EC 3.5.1.1, 3.5.1.38, 3.5.5.4
   H2O + L-Asparagine -> Ammonium + L-Aspartate  (cytosol)
   Genes: PHATRDRAFT_20905